Pathway: Biosynthesis of nucleotide sugars - Deinococcus aetherius
KEGG pathway dah01250
Organism: Deinococcus aetherius (Prokaryotes > Bacteria > Deinococcota > Deinococcus)
The steps and any description are KEGG's general ones. This genome's genes are matched to them by orthology.
Only part of this genome's gene assignments is listed here.
Class: Pathway map

UDP-MurNAc biosynthesis, Fru-6P => UDP-MurNAc (module M00995, complete in this genome)
Step 1: D-Fructose 6-phosphate => D-Glucosamine 6-phosphate. L-Glutamine + D-Fructose 6-phosphate <=> L-Glutamate + D-Glucosamine 6-phosphate (R00768, EC 2.6.1.16). Catalysed by glutamine---fructose-6-phosphate transaminase (isomerizing): glmS (DAETH_31850), DAETH_34170.
Step 2: D-Glucosamine 6-phosphate => alpha-D-Glucosamine 1-phosphate. alpha-D-Glucosamine 1-phosphate <=> D-Glucosamine 6-phosphate (R02060, EC 5.4.2.10). Catalysed by phosphoglucosamine mutase: glmM (DAETH_09540).
Step 3: alpha-D-Glucosamine 1-phosphate => N-Acetyl-alpha-D-glucosamine 1-phosphate. Acetyl-CoA + alpha-D-Glucosamine 1-phosphate <=> CoA + N-Acetyl-alpha-D-glucosamine 1-phosphate (R05332, EC 2.3.1.157). Catalysed by bifunctional UDP-N-acetylglucosamine pyrophosphorylase / glucosamine-1-phosphate N-acetyltransferase: glmU (DAETH_24010).
Step 4: N-Acetyl-alpha-D-glucosamine 1-phosphate => UDP-N-acetyl-alpha-D-glucosamine. UTP + N-Acetyl-alpha-D-glucosamine 1-phosphate <=> Diphosphate + UDP-N-acetyl-alpha-D-glucosamine (R00416, EC 2.7.7.23). Catalysed by bifunctional UDP-N-acetylglucosamine pyrophosphorylase / glucosamine-1-phosphate N-acetyltransferase: glmU.
Step 5: UDP-N-acetyl-alpha-D-glucosamine => UDP-N-acetyl-3-(1-carboxyvinyl)-D-glucosamine. Phosphoenolpyruvate + UDP-N-acetyl-alpha-D-glucosamine <=> UDP-N-acetyl-3-(1-carboxyvinyl)-D-glucosamine + Orthophosphate (R00660, EC 2.5.1.7). Catalysed by UDP-N-acetylglucosamine 1-carboxyvinyltransferase: murA (DAETH_12090).
Step 6: UDP-N-acetyl-3-(1-carboxyvinyl)-D-glucosamine => UDP-N-acetylmuramate. UDP-N-acetylmuramate + NAD+ <=> UDP-N-acetyl-3-(1-carboxyvinyl)-D-glucosamine + NADH + H+ (R03191, EC 1.3.1.98). Catalysed by UDP-N-acetylmuramate dehydrogenase: murB (DAETH_07190). Alternatively: UDP-N-acetylmuramate + NADP+ <=> UDP-N-acetyl-3-(1-carboxyvinyl)-D-glucosamine + NADPH + H+ (R03192, EC 1.3.1.98). Catalysed by UDP-N-acetylmuramate dehydrogenase: murB.

dTDP-L-Rha biosynthesis, Glc-1P => dTDP-L-Rha (module M00793, complete in this genome)
Step 1: D-Glucose 1-phosphate => dTDP-glucose. dTTP + D-Glucose 1-phosphate <=> Diphosphate + dTDP-glucose (R02328, EC 2.7.7.24). Catalysed by glucose-1-phosphate thymidylyltransferase: DAETH_00920.
Step 2: dTDP-glucose => dTDP-4-oxo-6-deoxy-D-glucose. dTDP-glucose <=> dTDP-4-oxo-6-deoxy-D-glucose + H2O (R06513, EC 4.2.1.46). Catalysed by dTDP-glucose 4,6-dehydratase: DAETH_41180.
Step 3: dTDP-4-oxo-6-deoxy-D-glucose <=> dTDP-4-dehydro-beta-L-rhamnose (R06514, EC 5.1.3.13). Catalysed by dTDP-4-dehydrorhamnose 3,5-epimerase: rfbC (DAETH_33680).
Step 4: dTDP-4-dehydro-beta-L-rhamnose => dTDP-L-rhamnose. dTDP-L-rhamnose + NADP+ <=> dTDP-4-dehydro-beta-L-rhamnose + NADPH + H+ (R02777, EC 1.1.1.133). Catalysed by dTDP-4-dehydrorhamnose reductase: DAETH_35390.

UDP-Gal biosynthesis, Gal => UDP-Gal (module M00554, complete in this genome)
Step 1: alpha-D-Galactose => alpha-D-Galactose 1-phosphate. ATP + alpha-D-Galactose <=> ADP + alpha-D-Galactose 1-phosphate (R01092, EC 2.7.1.6). Catalysed by galactokinase: DAETH_34770.
Step 2: alpha-D-Galactose 1-phosphate => UDP-alpha-D-galactose. UDP-glucose + alpha-D-Galactose 1-phosphate <=> D-Glucose 1-phosphate + UDP-alpha-D-galactose (R00955, EC 2.7.7.12). Catalysed by UDPglucose--hexose-1-phosphate uridylyltransferase: DAETH_06980.

UDP-Galf biosynthesis, UDP-Glc => UDP-Galf (module M01004, complete in this genome)
Step 1: UDP-glucose <=> UDP-alpha-D-galactose (R00291, EC 5.1.3.2). Catalysed by UDP-glucose 4-epimerase: galE (DAETH_00990), DAETH_34780.
Step 2: UDP-alpha-D-galactose <=> UDP-alpha-D-galactofuranose (R00505, EC 5.4.99.9). Catalysed by UDP-galactopyranose mutase: DAETH_35370.

UDP-Glc biosynthesis, Glc => UDP-Glc (module M00549, partly present)
Step 1: alpha-D-Glucose => alpha-D-Glucose 6-phosphate. ATP + alpha-D-Glucose <=> ADP + alpha-D-Glucose 6-phosphate (R01786, EC 2.7.1.2). Catalysed by glucokinase: DAETH_06530. Alternatively: Polyphosphate + alpha-D-Glucose <=> Polyphosphate + alpha-D-Glucose 6-phosphate (R02189, EC 2.7.1.63). Catalysed by polyphosphate glucokinase: DAETH_23230.
Step 2: alpha-D-Glucose 6-phosphate => D-Glucose 1-phosphate. D-Glucose 1-phosphate <=> alpha-D-Glucose 6-phosphate (R00959, EC 5.4.2.2). Catalysed by phosphoglucomutase: DAETH_03670.
Step 3: D-Glucose 1-phosphate => UDP-glucose. Reaction R00289.

GDP-Man biosynthesis, Fru-6P => GDP-Man (module M01000, partly present)
Step 1: D-Fructose 6-phosphate <=> D-Mannose 6-phosphate. D-Mannose 6-phosphate <=> D-Fructose 6-phosphate (R00772, EC 5.3.1.8). Catalysed by mannose-6-phosphate isomerase: DAETH_02010.
Step 2: D-Mannose 6-phosphate => D-Mannose 1-phosphate. Reaction R01818.
Step 3: D-Mannose 1-phosphate => GDP-mannose. GTP + D-Mannose 1-phosphate <=> Diphosphate + GDP-mannose (R00885, EC 2.7.7.13). Catalysed by mannose-1-phosphate guanylyltransferase: DAETH_00930.

Further reactions
- D-Glucose 1-phosphate => CDP-glucose. CTP + D-Glucose 1-phosphate <=> Diphosphate + CDP-glucose (R00956, EC 2.7.7.33). Catalysed by glucose-1-phosphate cytidylyltransferase: rfbF (DAETH_33650).
- CDP-3,6-dideoxy-D-glucose <=> CDP-3,6-dideoxy-D-mannose (R04266, EC 5.1.3.10). Catalysed by CDP-paratose 2-epimerase: DAETH_41140.
- 1,6-Anhydro-N-acetyl-beta-muramate => N-Acetylmuramic acid 6-phosphate. ATP + 1,6-Anhydro-N-acetyl-beta-muramate + H2O <=> ADP + N-Acetylmuramic acid 6-phosphate (R12755, EC 2.7.1.170). Catalysed by anhydro-N-acetylmuramic acid kinase: DAETH_34320.
- UDP-glucose => UDP-glucuronate. UDP-glucose + H2O + 2 NAD+ <=> UDP-glucuronate + 2 NADH + 2 H+ (R00286, EC 1.1.1.22). Catalysed by UDPglucose 6-dehydrogenase: DAETH_41190.
- UDP-N-acetyl-alpha-D-glucosamine <=> UDP-N-acetyl-D-mannosamine (R00420, EC 5.1.3.14). Catalysed by UDP-N-acetylglucosamine 2-epimerase (non-hydrolysing): DAETH_19340.
- D-Glucose 1-phosphate => ADP-glucose. ATP + D-Glucose 1-phosphate <=> Diphosphate + ADP-glucose (R00948, EC 2.7.7.27). Catalysed by glucose-1-phosphate adenylyltransferase: glgC (DAETH_12710), DAETH_24350.
- GDP-mannose => GDP-D-mannuronate. GDP-mannose + H2O + 2 NAD+ <=> GDP-D-mannuronate + 2 NADH + 2 H+ (R00880, EC 1.1.1.132). Catalysed by GDP-mannose 6-dehydrogenase: DAETH_33720.
- alpha-D-Glucose 6-phosphate <=> D-Fructose 6-phosphate (R13199, EC 5.3.1.9). Catalysed by glucose-6-phosphate isomerase: pgi (DAETH_22170).
- UDP-L-arabinose <=> UDP-L-arabinofuranose (R09009, EC 5.4.99.9). Catalysed by UDP-galactopyranose mutase: DAETH_35370.
- D-Fructose => D-Fructose 6-phosphate. ATP + D-Fructose <=> ADP + D-Fructose 6-phosphate (R00760, EC 2.7.1.4). Catalysed by fructokinase: DAETH_22910.

Modules complete in this genome
- UDP-Gal biosynthesis, Gal => UDP-Gal (M00554)
- dTDP-L-Rha biosynthesis, Glc-1P => dTDP-L-Rha (M00793)
- UDP-GlcNAc biosynthesis, prokaryotes, Fru-6P => UDP-GlcNAc (M00909)
- UDP-MurNAc biosynthesis, Fru-6P => UDP-MurNAc (M00995)
- UDP-Galf biosynthesis, UDP-Glc => UDP-Galf (M01004)
